166501.0 (lanl/friendlyNets): Folate biosynthesis
Organism: Thermobaculum terrenum
13 reactions and 11 genes.
The model file names no subsystems; reactions are grouped by the subsystem or pathway that their identifiers have in BiGG, VMH, KEGG or MetaCyc, so a group may be only a fragment of its pathway.

1. chorismate:L-glutamine aminotransferase (rxn01257_c0), EC 2.6.1.85
   L-Glutamine + Chorismate <=> L-Glutamate + ADC  (cytosol)
   Genes: ACZ42162.1 or ACZ42452.1

2. 7,8-dihydropteroate:L-glutamate ligase (ADP-forming) (rxn01603_c0), EC 6.3.2.12, 6.3.2.17
   ATP + L-Glutamate + Dihydropteroate => ADP + Phosphate + H+ + Dihydrofolate  (cytosol)
   Genes: ACZ41957.1 and ACZ41957.1

3. Tetrahydrofolate:L-glutamate gamma-ligase (ADP-forming) (rxn00689_c0), EC 6.3.2.17
   ATP + L-Glutamate + Tetrahydrofolate => THF-L-glutamate + ADP + Phosphate + H+  (cytosol)
   Genes: ACZ41957.1

4. 4-amino-4-deoxychorismate pyruvate-lyase (rxn03841_c0), EC 4.1.3.38
   ADC => Pyruvate + H+ + ABEE  (cytosol)
   Genes: ACZ42451.1

5. 2-amino-4-hydroxy-6-hydroxymethyl-7,8-dihydropteridine-diphosphate:4-aminobenzoate 2-amino-4-hydroxydihydropteridine-6-methenyltransferase (rxn02201_c0), EC 2.5.1.15
   ABEE + 2-Amino-4-hydroxy-6-hydroxymethyl-7-8-dihydropteridinediphosphate => PPi + H+ + Dihydropteroate  (cytosol)
   Genes: ACZ41592.1 or ACZ41497.1

6. 2-amino-4-hydroxy-6-hydroxymethyl-7,8-dihydropteridine:4-aminobenzoate 2-amino-4-hydroxydihydropteridine-6-methenyltransferase (rxn02200_c0), EC 2.5.1.15
   ABEE + 6-hydroxymethyl dihydropterin <=> H2O + Dihydropteroate  (cytosol)
   Genes: ACZ41592.1 or ACZ41497.1

7. GTP 8,9-hydrolase (rxn00302_c0), EC 3.5.4.16
   H2O + GTP => Formamidopyrimidine nucleoside triphosphate  (cytosol)
   Genes: ACZ41497.1

8. formamidopyrimidine nucleoside triphosphate amidohydrolase (rxn03419_c0), EC 3.5.4.16
   Formamidopyrimidine nucleoside triphosphate + H2O <=> 2,5-Diaminopyrimidine nucleoside triphosphate + Formate + H+  (cytosol)
   Genes: ACZ41497.1

9. 2,5-Diaminopyrimidine nucleoside triphosphate mutase (rxn03421_c0), EC 3.5.4.16
   2,5-Diaminopyrimidine nucleoside triphosphate <=> 2,5-Diamino-6-(5'-triphosphoryl-3',4'-trihydroxy-2'-oxopentyl)- amino-4-oxopyrimidine  (cytosol)
   Genes: ACZ41497.1

10. 2-Amino-4-hydroxy-6-(erythro-1,2,3-trihydroxypropyl) dihydropteridine triphosphate hydrolase (rxn03174_c0), EC 3.5.4.16
   2,5-Diamino-6-(5'-triphosphoryl-3',4'-trihydroxy-2'-oxopentyl)- amino-4-oxopyrimidine => 7,8-Dihydroneopterin 3'-triphosphate + H2O  (cytosol)
   Genes: ACZ41497.1

11. 2-Amino-4-hydroxy-6-(erythro-1,2,3-trihydroxypropyl) dihydropteridine triphosphate phosphohydrolase (alkaline optimum) (rxn03167_c0), EC 3.1.3.1
   3 H2O + 7,8-Dihydroneopterin 3'-triphosphate => 3 Phosphate + 3 H+ + Dihydroneopterin  (cytosol)
   Genes: ACZ43521.1 or ACZ41809.1 or ACZ43205.1 or ACZ42933.1

12. 2-amino-4-hydroxy-6-(D-erythro-1,2,3-trihydroxypropyl)-7,8-dihydropteridine glycolaldehyde-lyase (rxn02504_c0), EC 4.1.2.25
   Dihydroneopterin <=> Glycolaldehyde + 6-hydroxymethyl dihydropterin  (cytosol)
   Genes: ACZ41743.1

13. ATP:2-amino-4-hydroxy-6-hydroxymethyl-7,8-dihydropteridine 6'-pyrophosphotransferase (rxn02503_c0), EC 2.7.6.3
   ATP + 6-hydroxymethyl dihydropterin => AMP + H+ + 2-Amino-4-hydroxy-6-hydroxymethyl-7-8-dihydropteridinediphosphate  (cytosol)
   Genes: ACZ41497.1